SRR9220241.asm1 (Gibbons-Lab/2021_microbiome_course_data): Alternate Carbon and Nitrogen source, Amines and Polyamines Metabolism
Organism: an organism or community that the file does not name
11 reactions and 2 genes.
The model file names no subsystems; reactions are grouped by the subsystem or pathway that their identifiers have in BiGG, VMH, KEGG or MetaCyc, so a group may be only a fragment of its pathway.

1. Creatinase (CREAT)
   Creatine cytosol + H2O -> Sarcosine + Urea  (cytosol)

2. Dimethylglycine dehydrogenase (DMGDH2)
   N,N-Dimethylglycine + H2O + Nicotinamide adenine dinucleotide <-> Formaldehyde + H+ + Nicotinamide adenine dinucleotide - reduced + Sarcosine  (cytosol)

3. Sarcosine oxidase  tetrahydrofolate dependent (SARCOX2)
   O2 + Sarcosine + 5,6,7,8-Tetrahydrofolate -> Glycine + Hydrogen peroxide + 5,10-Methylenetetrahydrofolate  (cytosol)

4. Carnitine 3 dehydrogenase (CRNDH)
   L-Carnitine + Nicotinamide adenine dinucleotide -> 3 dehydrocarnitine + H+ + Nicotinamide adenine dinucleotide - reduced  (cytosol)

5. 3 oxoacid CoA transferase  Succinyl CoA dehydrocarnitine (OCOAT4)
   3 dehydrocarnitine + Succinyl-CoA -> 3 dehydrocarnitine coenzyme A + Succinate  (cytosol)

6. Glycine betaine CoA C acetyltransferase (GLYBACT1r)
   Coenzyme A + 3 dehydrocarnitine coenzyme A <-> Acetyl-CoA + Glycine betaine coenzyme A  (cytosol)

7. Glycine betaine CoA thioesterase (GLYBCOAT)
   Glycine betaine coenzyme A + H2O -> Coenzyme A + Glycine betaine + H+  (cytosol)

8. Glycine betaine demethylase (GBDM)
   Glycine betaine + H2O + O2 -> N,N-Dimethylglycine + Formaldehyde + Hydrogen peroxide  (cytosol)
   Genes: k141_7_53

9. Creatinine iminohydrolase (CRTNIH)
   Creatinine + H2O + H+ -> N Methylhydantoin + Ammonium  (cytosol)
   Genes: k141_0_119

10. N methylhydantoinase  ATP hydrolysing (NMTHDA)
   ATP + 2 H2O + N Methylhydantoin -> N Carbamoylsarcosine + ADP + 2 H+ + Phosphate  (cytosol)

11. N carbamoylsarcosine amidohydrolase (CARBSARAH)
   N Carbamoylsarcosine + H2O + 2 H+ -> CO2 + Ammonium + Sarcosine  (cytosol)